felinine and 3-methyl-3-sulfanylbutan-1-ol biosynthesis in Enterobacter hormaechei
Subsystem of Enterobacter-Hormaechei (paromita98/RECONSTRUCTION-OF-GENOME-SCALE-METABOLIC-MODEL), a genome-scale metabolic model of Enterobacter hormaechei. It holds 8 reactions and 4 genes.

- H2O + GSH → L-Glutamate + Cys-Gly in the cytosol. glutathione gamma-glutamylaminopeptidase (EC 3.4.19.13), encoded by NZ_CP035385_1_4470616_4468919. KEGG R00494; MetaNetX MNXR100136.
- H2O + L-Cysteine → H+ + Pyruvate + NH3 + H2S in the cytosol. L-Cysteine hydrogen-sulfide-lyase (deaminating; pyruvate-forming) (EC 4.4.1.13, 4.4.1.6, 4.4.1.8), encoded by NZ_CP035385_1_2000799_1999672 or NZ_CP035385_1_4710778_4709621. KEGG R00782; MetaNetX MNXR96994.
- H2O + L-Cystine ⇌ Pyruvate + NH3 + Thiocysteine in the cytosol. L-Cystine L-Cysteine-lyase (deaminating) (EC 4.4.1.13, 4.4.1.6, 4.4.1.8), encoded by NZ_CP035385_1_2000799_1999672 or NZ_CP035385_1_4710778_4709621. KEGG R02408; MetaNetX MNXR96943.
- H2O + Cystathionine → Pyruvate + NH3 + Homocysteine in the cytosol. Cystathionine L-homocysteine-lyase (deaminating) (EC 4.4.1.13, 4.4.1.6, 4.4.1.8), encoded by NZ_CP035385_1_2000799_1999672 or NZ_CP035385_1_4011897_4013081.
- H2O + Selenocystathionine → Pyruvate + NH3 + Selenohomocysteine in the cytosol. Selenocystathionine L-homocysteine-lyase (deaminating) (EC 4.4.1.13, 4.4.1.6, 4.4.1.8), encoded by NZ_CP035385_1_2000799_1999672 or NZ_CP035385_1_4011897_4013081. KEGG R04941; MetaNetX MNXR104316.
- H2O + H+ + S-Alkyl-L-cysteine → Pyruvate + NH3 + Alkyl thiol in the cytosol. S-Alkyl-L-cysteine alkylthiol-lyase (deaminating) (EC 4.4.1.13, 4.4.1.6, 4.4.1.8), encoded by NZ_CP035385_1_2000799_1999672 or NZ_CP035385_1_4011897_4013081. KEGG R02953; MetaNetX MNXR107849.
- H2O + H+ + S-Aryl-L-cysteine → Pyruvate + NH3 + RSH in the cytosol. RS-CH2-CH(NH3+)COO- thiol-lyase (deaminating) (EC 4.4.1.13, 4.4.1.6, 4.4.1.8), encoded by NZ_CP035385_1_2000799_1999672 or NZ_CP035385_1_4011897_4013081. KEGG R03528; MetaNetX MNXR108231.
- H2O + (2R)-2-azaniumyl-4-{[(2R)-2-azaniumyl-2-carboxylatoethyl]sulfanyl}butanoate → Pyruvate + NH3 + Homocysteine in the cytosol. L-cystathionine L-homocysteine-lyase (deaminating; pyruvate-forming) (EC 4.4.1.13, 4.4.1.6, 4.4.1.8), encoded by NZ_CP035385_1_2000799_1999672 or NZ_CP035385_1_4011897_4013081.